One subsystem of KBase model GCF_001025155.1, a genome-scale metabolic model of Bifidobacterium angulatum DSM 20098 = JCM 7096: 3 reactions and 3 genes.
The model file names no subsystems; reactions are grouped by the subsystem or pathway that their identifiers have in BiGG, VMH, KEGG or MetaCyc, so a group may be only a fragment of its pathway.

1. Sedoheptulose 1,7-bisphosphate D-glyceraldehyde-3-phosphate-lyase, EC 4.1.2.-, 4.1.2.13
   Sedoheptulose 1,7-bisphosphate <-> Glycerone-phosphate + D-Erythrose4-phosphate  (cytosol)
   Genes: fbaA
   KEGG R01829

2. D-Fructose 6-phosphate:D-glyceraldehyde-3-phosphate glycolaldehyde transferase, EC 2.2.1.1
   D-fructose-6-phosphate + Glyceraldehyde3-phosphate <-> D-Xylulose5-phosphate + D-Erythrose4-phosphate  (cytosol)
   Genes: tkt
   KEGG R01067

3. D-fructose-6-phosphate D-erythrose-4-phosphate-lyase (adding phosphate; acetyl-phosphate-forming), EC 4.1.2.22
   Phosphate + D-fructose-6-phosphate -> H2O + Acetylphosphate + D-Erythrose4-phosphate  (cytosol)
   Genes: BBAG_RS05025
   KEGG R00761

Genes: fbaA, BBAG_RS05025, tkt

Subsystem: Carbon fixation in photosynthetic organisms